2_gapfilling_blastp (AuReMe/MeneVal): adenosine nucleotides degradation II
Organism: an organism or community that the file does not name
5 reactions and 13 genes.

1. Adenosine 5'-monophosphate phosphohydrolase
   AMP + H2O => adenosine + phosphate  (cytosol)
   Genes: (c2832) or (c5454) or (c3311) or (c0600) or (c4895 and c4898 and c4896) or (c4898) or (c4895)

2. Adenosine deaminase
   adenosine + H+ + H2O => inosine + ammonium  (cytosol)
   Genes: c2015

3. Purine nucleoside phosphorylase
   inosine + phosphate <=> hypoxanthine + α-D-ribose-1-phosphate  (cytosol)
   Genes: c5468

4. Xanthine dehydrogenase
   hypoxanthine + NAD+ + H2O => xanthine + NADH + H+  (cytosol)
   Genes: (c3446) or (c3445) or (c3444) or (c3453)

5. Xanthine dehydrogenase
   H2O + xanthine + NAD+ <=> H+ + urate + NADH  (cytosol)
   Genes: (c3444) or (c3445) or (c3446) or (c3453)

Genes: c2015, c2832, c5454, c3311, c0600, c4895, c4898, c4896, c5468, c3446, c3445, c3444, c3453